One subsystem of Gut microbiome atlas model msp_1331, a genome-scale metabolic model of Hafnia paralvei (metagenomic species pangenome msp_1331): 5 reactions.
The model file names no subsystems; reactions are grouped by the subsystem or pathway that their identifiers have in BiGG, VMH, KEGG or MetaCyc, so a group may be only a fragment of its pathway.

1. ATP:selenide, water phosphotransferase, EC 2.7.9.3
   H2O + ATP + Selenide <=> Phosphate + AMP + 2 H+ + Selenophosphate  (cytosol)

2. Selenomethionine methanethiol-lyase (deaminating), EC 4.4.1.11
   H2O + Selenomethionine <=> NH3 + 2-Oxobutyrate + Methaneselenol  (cytosol)

3. O-Succinyl-L-homoserine succinate-lyase (adding cysteine), EC 2.5.1.48
   Selenocysteine + O-Succinylhomoserine <=> Succinate + H+ + Selenocystathionine  (cytosol)

4. Selenocystathionine L-homocysteine-lyase (deaminating), EC 4.4.1.8
   H2O + Selenocystathionine => NH3 + Pyruvate + Selenohomocysteine  (cytosol)

5. O-Phosphorylhomoserine succinate-lyase (adding cysteine), EC 2.5.1.48
   Selenocysteine + O-Phosphorylhomoserine <=> Phosphate + H+ + Selenocystathionine  (cytosol)

Subsystem: Selenocompound metabolism